# Cardiolipin Biosynthesis CL(16:0/22:6(4Z,7Z,10Z,13Z,16Z,19Z)/18:2(9Z,12Z)/22:6(4Z,7Z,10Z,13Z,16Z,19Z)) (SMP0027468, PW028345)

Organism: Homo sapiens
Category: Metabolite Pathway / Metabolic

## Summary
Cardiolipin (CL) is an important component of the inner mitochondrial membrane where it constitutes about 20% of the total lipid composition. It is essential for the optimal function of numerous enzymes that are involved in mitochondrial energy metabolism. (Wikipedia) Cardiolipin biosynthesis occurs mainly in the mitochondria, but there also exists an alternative synthesis route for CDP-diacylglycerol that takes place in the endoplasmic reticulum. This second route may supplement this pathway. All membrane-localized enzymes are coloured dark green in the image. First, dihydroxyacetone phosphate (or glycerone phosphate) from glycolysis is used by the cytosolic enzyme glycerol-3-phosphate dehydrogenase [NAD(+)] to synthesize sn-glycerol 3-phosphate. Second, the mitochondrial outer membrane enzyme glycerol-3-phosphate acyltransferase esterifies an acyl-group to the sn-1 position of sn-glycerol 3-phosphate to form 1-acyl-sn-glycerol 3-phosphate (lysophosphatidic acid or LPA). Third, the enzyme 1-acyl-sn-glycerol-3-phosphate acyltransferase converts LPA into phosphatidic acid (PA or 1,2-diacyl-sn-glycerol 3-phosphate) by esterifying an acyl-group to the sn-2 position of the glycerol backbone. PA is then transferred to the inner mitochondrial membrane to continue cardiolipin synthesis. Fourth, magnesium-dependent phosphatidate cytidylyltransferase catalyzes the conversion of PA into CDP-diacylglycerol. Fifth, CDP-diacylglycerol--glycerol-3-phosphate 3-phosphatidyltransferase synthesizes phosphatidylglycerophosphate (PGP). Sixth, phosphatidylglycerophosphatase and protein-tyrosine phosphatase dephosphorylates PGP to form phosphatidylglycerol (PG). Last, cardiolipin synthase catalyzes the synthesis of cardiolipin by transferring a phosphatidyl group from a second CDP-diacylglycerol to PG. It requires a divalent metal cation cofactor.

## Reactions and transport
1. NADH + Dihydroxyacetone phosphate + Hydrogen Ion => NAD + Glycerol 3-phosphate; enzyme: Glycerol-3-phosphate dehydrogenase [NAD(+)], cytoplasmic (GPD1)
2. Palmityl-CoA + Glycerol 3-phosphate => Coenzyme A + LPA(16:0/0:0); enzyme: Glycerol-3-phosphate acyltransferase 1, mitochondrial (GPAM)
3. Docosahexaenoyl-CoA + LPA(16:0/0:0) => Coenzyme A + PA(16:0/22:6(4Z,7Z,10Z,13Z,16Z,19Z)); enzyme: 1-acyl-sn-glycerol-3-phosphate acyltransferase epsilon (AGPAT5)
4. Cytidine triphosphate + PA(16:0/22:6(4Z,7Z,10Z,13Z,16Z,19Z)) => CDP-DG(16:0/22:6(4Z,7Z,10Z,13Z,16Z,19Z)) + Pyrophosphate; enzyme: Phosphatidate cytidylyltransferase 2 (CDS2); EC 2.7.7.41
5. CDP-DG(16:0/22:6(4Z,7Z,10Z,13Z,16Z,19Z)) + Glycerol 3-phosphate => Cytidine monophosphate + PGP(16:0/22:6(4Z,7Z,10Z,13Z,16Z,19Z)); enzyme: CDP-diacylglycerol--glycerol-3-phosphate 3-phosphatidyltransferase, mitochondrial (PGS1); EC 2.7.8.5
6. Water + PGP(16:0/22:6(4Z,7Z,10Z,13Z,16Z,19Z)) => PG(16:0/22:6(4Z,7Z,10Z,13Z,16Z,19Z)) + Phosphate; enzyme: Phosphatidylglycerophosphatase and protein-tyrosine phosphatase 1 (PTPMT1)
7. CDP-DG(18:2(9Z,12Z)/22:6(4Z,7Z,10Z,13Z,16Z,19Z)) + PG(16:0/22:6(4Z,7Z,10Z,13Z,16Z,19Z)) => Cytidine monophosphate + CL(16:0/22:6(4Z,7Z,10Z,13Z,16Z,19Z)/18:2(9Z,12Z)/22:6(4Z,7Z,10Z,13Z,16Z,19Z)); enzyme: Cardiolipin synthase (CRLS1)

## Linked pathways
Glycolysis via Dihydroxyacetone phosphate

## Proteins
Phosphatidate cytidylyltransferase 2 (CDS2, O95674); Cardiolipin synthase (CRLS1, Q9UJA2); CDP-diacylglycerol--glycerol-3-phosphate 3-phosphatidyltransferase, mitochondrial (PGS1, Q32NB8); Glycerol-3-phosphate acyltransferase 1, mitochondrial (GPAM, Q9HCL2); Glycerol-3-phosphate dehydrogenase [NAD(+)], cytoplasmic (GPD1, P21695); Phosphatidylglycerophosphatase and protein-tyrosine phosphatase 1 (PTPMT1, Q8WUK0); 1-acyl-sn-glycerol-3-phosphate acyltransferase epsilon (AGPAT5, Q9NUQ2)

## Metabolites
CDP-DG(16:0/22:6(4Z,7Z,10Z,13Z,16Z,19Z)); CDP-DG(18:2(9Z,12Z)/22:6(4Z,7Z,10Z,13Z,16Z,19Z)); CL(16:0/22:6(4Z,7Z,10Z,13Z,16Z,19Z)/18:2(9Z,12Z)/22:6(4Z,7Z,10Z,13Z,16Z,19Z)); Coenzyme A; Cytidine monophosphate; Cytidine triphosphate; Dihydroxyacetone phosphate; Docosahexaenoyl-CoA; Glycerol 3-phosphate; Hydrogen Ion; LPA(16:0/0:0); NAD; NADH; PA(16:0/22:6(4Z,7Z,10Z,13Z,16Z,19Z)); PG(16:0/22:6(4Z,7Z,10Z,13Z,16Z,19Z)); PGP(16:0/22:6(4Z,7Z,10Z,13Z,16Z,19Z)); Palmityl-CoA; Phosphate; Pyrophosphate; Water

## References
PMID 16678169, PMID 21173190, PMID 22409430, PMID 18238778, PMID 16460752, PMID 24549054, PMID 7772607, PMID 14702039, PMID 17974005